AGORA2 Corynebacterium accolens AH4003: Arginine and proline metabolism
Organism: Corynebacterium accolens AH4003
18 reactions and 12 genes.

reaction | equation | compartment | EC | gene rule | PMID
5DOAN: 5-deoxyadenosine nuclosidase | 5-Deoxyadenosine + Water → 5-deoxyribose + Adenine | cytosol | - | - | -
ACOTA: acetylornithine transaminase | N(2)-acetyl-L-ornithine + 2-Oxoglutarate ⇌ 2-acetamido-5-oxopentanoate + L-glutamate | cytosol | 2.6.1.11 | COM45_RS06300 | -
GLU5K: glutamate 5-kinase | ATP + L-glutamate → ADP + L-Glutamate 5-phosphate | cytosol | 2.7.2.11 | COM45_RS07565 | -
G5SDr: Glutamate-5-semialdehyde dehydrogenase, reversible | L-Glutamate 5-phosphate + proton + Nicotinamide adenine dinucleotide phosphate - reduced ⇌ L-Glutamate 5-semialdehyde + Nicotinamide adenine dinucleotide phosphate + hydrogenphosphate | cytosol | 1.2.1.41 | COM45_RS07595 | -
ORNTAC: ornithine transacetylase | N(2)-acetyl-L-ornithine + L-glutamate ⇌ N-acetyl-L-glutamate(2-) + Ornithine | cytosol | 2.3.1.35 | COM45_RS06310 | -
ACGK: acetylglutamate kinase | N-acetyl-L-glutamate(2-) + ATP → N-acetyl-L-gamma-glutamyl phosphate(3-) + ADP | cytosol | 2.7.2.8 | COM45_RS06305 | -
ALPHNH: allophanate hydrolase | Allophanate + Water + 3 proton → 2 Carbon dioxide + 2 Ammonium | cytosol | 3.5.1.54 | unknown gene and COM45_RS03520 | -
AMID: amidase | 4-Guanidinobutanamide + Water → 4-Guanidinobutanoate + Ammonium | cytosol | 3.5.1.4 | COM45_RS08885 | -
AMID2: amidase | Water + 2-Phenylacetamide → Ammonium + phenylacetate | cytosol | 3.5.1.4 | COM45_RS08885 | -
AMID4: amidase | Acetamide + Water → Acetate + Ammonium | cytosol | 3.5.1.4 | COM45_RS08885 | -
AMID5: amidase | Acrylamide + Water → acrylate + Ammonium | cytosol | 3.5.1.4 | COM45_RS08885 | -
ARGDA: Arginine deiminase | L-arginine + Water → L-citrulline + Ammonium | cytosol | 3.5.3.6 | COM45_RS03425 | -
CBMKr: Carbamate kinase | ATP + Carbon dioxide + Ammonium ⇌ ADP + Carbamoyl phosphate + 2 proton | cytosol | 2.7.2.2 | COM45_RS06325 | -
MTAN: methylthioadenosine nucleosidase | 5-Methylthioadenosine + Water → 5-Methylthio-D-ribose + Adenine | cytosol | 3.2.2.16 | COM45_RS08930 and COM45_RS08930 | -
P5CRyr: L-ProlineNADP+ 5-oxidoreductase | Nicotinamide adenine dinucleotide phosphate + L-proline ⇌ 1-Pyrroline-5-carboxylate + 2 proton + Nicotinamide adenine dinucleotide phosphate - reduced | cytosol | 1.5.1.2 | COM45_RS00290 | -
PRO1x: L-ProlineNAD+ 5-Oxidoreductase | Nicotinamide adenine dinucleotide + L-proline → 1-Pyrroline-5-carboxylate + 2 proton + Nicotinamide adenine dinucleotide - reduced | cytosol | 1.5.1.2, 1.5.99.8 | COM45_RS00290 | -
PROD2: Proline Dehydrogenase | Flavin adenine dinucleotide oxidized + L-proline → 1-Pyrroline-5-carboxylate + Flavin adenine dinucleotide reduced + proton | cytosol | 1.5.-.-, 1.5.99.8 | COM45_RS08920 | -
PROD3: Proline dehydrogenase (trans-4-Hydroxy-L-proline) | trans-4-hydroxy-L-proline + Flavin adenine dinucleotide oxidized ⇌ L-1-Pyrroline-3-hydroxy-5-carboxylate + Flavin adenine dinucleotide reduced + proton | cytosol | 1.5.99.8 | COM45_RS08920 | -